Pyruvate metabolism in Homo sapiens
Subsystem of blankName (saracardoso/Metabolic_Models), a genome-scale metabolic model of Homo sapiens. It holds 33 reactions and 47 genes.

- acetaldehyde + H2O + NAD+ -> acetate + 2 H+ + NADH in the cytosol. MAR01568 (EC 1.2.1.4, 1.2.1.5), encoded by ALDH3B1 or ALDH3A1 or ALDH3B2 or ALDH1A3. PMID 11790142, 2060039, 2549038, 4387261, 8155713, 8328987. Closed in the default model.
- malate + NAD+ -> CO2 + NADH + pyruvate in the mitochondria. MAR04087 (EC 1.1.1.38, 1.1.1.39), encoded by ME2 or ME3. PMID 15989682, 16171388, 4407365, 4778267, 7757881, 8106447.
- ATP + HCO3- + pyruvate -> ADP + H+ + OAA + Pi in the mitochondria. MAR04143 (EC 6.4.1.1), encoded by PC. PMID 12437512, 7918683.
- GTP + OAA -> CO2 + GDP + PEP in the mitochondria. MAR04103 (EC 4.1.1.32), encoded by PCK2. PMID 11851336, 14505680, 728402, 8325643, 8645161.
- H+ + NADH + pyruvate -> L-lactate + NAD+ in the mitochondria. MAR04280 (EC 1.1.1.27), encoded by LDHB or LDHA or UEVLD or LDHC or LDHAL6A or LDHAL6B. PMID 12042361, 17045662, 7449128, 9927705, 18253497. Closed in the default model.
- malate + NADP+ -> CO2 + NADPH + pyruvate in the cytosol. MAR04089 (EC 1.1.1.38, 1.1.1.40), encoded by RWDD2A or ME1. PMID 15989682, 16171388, 1935931, 4407365, 4778267, 7757881, 8106447. Closed in the default model.
- D-lactate + NAD+ <-> H+ + NADH + pyruvate in the cytosol. MAR08512 (EC 1.1.2.4), encoded by LDHD.
- malate + NADP+ -> CO2 + NADPH + pyruvate in the mitochondria. MAR04091 (EC 1.1.1.38, 1.1.1.40), encoded by ME2 or ME3. PMID 15989682, 16171388, 1935931, 4407365, 4778267, 7757881, 8106447.
- acetyl-CoA + H2O -> acetate + CoA + H+ in the cytosol. MAR04093 (EC 3.1.2.1), encoded by ACOT12. PMID 11322891, 12545200, 16951743, 34392, 6151837, 7696329. Closed in the default model.
- acetyl-CoA + H2O -> acetate + CoA + H+ in the mitochondria. MAR04095 (EC 3.1.2.1), encoded by ACOT12. PMID 11322891, 12545200, 16951743, 34392, 6151837, 7696329. Closed in the default model.
- GTP + OAA -> CO2 + GDP + PEP in the cytosol. MAR04101 (EC 4.1.1.32), encoded by PCK1. PMID 11851336, 14505680, 728402, 8325643, 8645161.
- CDP + H+ + PEP -> CTP + pyruvate in the cytosol. MAR04193 (EC 2.7.1.40), encoded by PKM or PKLR. PMID 1009117, 7154942.
- acetone + H+ + NADPH + O2 -> H2O + hydroxyacetone + NADP+ in the cytosol. MAR08498, encoded by CYP2E1. Closed in the default model.
- H+ + hydroxyacetone + NADPH + O2 -> 2 H2O + methylglyoxal + NADP+ in the cytosol. MAR08499, encoded by CYP2E1. Closed in the default model.
- GSH + methylglyoxal -> (R)-S-lactoylglutathione in the cytosol. MAR03853 (EC 4.4.1.5), encoded by GLO1 or GLOD4.
- (R)-S-lactoylglutathione + H2O -> D-lactate + GSH + H+ in the cytosol. MAR03857 (EC 3.1.2.6), encoded by HAGH or HAGHL.
- D-lactate [cytosol] + 2 ferricytochrome C [mitochondria] -> 2 ferrocytochrome C [mitochondria] + 2 H+ [cytosol] + pyruvate [cytosol]. MAR03859 (EC 1.1.2.4), encoded by LDHD or CYB5D1.
- (R)-S-lactoylglutathione + H+ + NADH <-> D-lactaldehyde + GSH + NAD+ in the cytosol. MAR08502 (EC 1.1.1.1), encoded by ADHFE1 or ADH6 or ADH1A or ADH7 or ADH1B or ADH5 or ADH4 or ADH1C.
- D-lactaldehyde + H2O + NAD+ -> D-lactate + 2 H+ + NADH in the cytosol. MAR08504 (EC 1.2.1.3), encoded by ALDH3A2 or ALDH2 or ALDH1B1 or ALDH9A1 or ALDH7A1.
- D-lactaldehyde + H+ + NADPH -> NADP+ + propane-1,2-diol in the cytosol. MAR08509 (EC 1.1.1.21, 1.1.1.2), encoded by AKR7A2 or AKR1B1 or AKR1A1.
- NAD+ + propane-1,2-diol -> D-lactaldehyde + H+ + NADH in the cytosol. MAR08507, encoded by ADHFE1 or ADH6 or PTGR3 or ADH1A or ADH7 or ADH1B or ADH5 or ADH4 or ADH1C.
- NAD+ + propane-1,2-diol -> H+ + lactaldehyde + NADH in the cytosol. MAR08508, encoded by ADHFE1 or ADH6 or PTGR3 or ADH1A or ADH7 or ADH1B or ADH5 or ADH4 or ADH1C.
- H+ + lactaldehyde + NADPH -> NADP+ + propane-1,2-diol in the cytosol. MAR03855 (EC 1.1.1.21), encoded by AKR1B1 or AKR1B10.
- H2O + lactaldehyde + NAD+ -> 2 H+ + L-lactate + NADH in the cytosol. MAR08503 (EC 1.2.1.4, 1.2.1.5), encoded by ALDH3B1 or ALDH3A2 or ALDH3A1 or ALDH3B2 or ALDH9A1 or ALDH7A1 or ALDH1A3. Closed in the default model.
- 2 ferricytochrome C [mitochondria] + L-lactate [cytosol] -> 2 ferrocytochrome C [mitochondria] + 2 H+ [cytosol] + pyruvate [cytosol]. MAR08514 (EC 1.1.2.4), encoded by LDHD or CYB5D1.
- H+ + methylglyoxal + NADH -> lactaldehyde + NAD+ in the cytosol. MAR03854 (EC 1.1.1.21), encoded by AKR1B1 or AKR1B10.
- H+ + methylglyoxal + NADPH -> hydroxyacetone + NADP+ in the cytosol. MAR08497 (EC 1.1.1.21, 1.1.1.2), encoded by AKR7A2 or AKR1B1 or AKR1A1.
- H+ + hydroxyacetone + NADPH -> NADP+ + propane-1,2-diol in the cytosol. MAR08500 (EC 1.1.1.21, 1.1.1.2), encoded by AKR7A2 or AKR1B1 or AKR1A1.
- H+ + methylglyoxal + NADPH -> D-lactaldehyde + NADP+ in the cytosol. MAR08501 (EC 1.1.1.79, 1.1.1.81), encoded by GRHPR.
- H2O + lactaldehyde + NAD+ -> 2 H+ + L-lactate + NADH in the mitochondria. MAR08506 (EC 1.2.1.3), encoded by ALDH3A2 or ALDH2 or ALDH1B1 or ALDH9A1 or ALDH7A1.
- (R)-S-lactoylglutathione + H2O -> D-lactate + GSH + H+ in the mitochondria. MAR08511 (EC 3.1.2.6), encoded by HAGH or HAGHL.
- DHAP -> methylglyoxal + Pi in the cytosol. MAR08516, encoded by AUH.
- GAP -> methylglyoxal + Pi in the cytosol. MAR08517 (EC 4.2.3.3), no gene assigned. Closed in the default model.

Genes: ALDH3B1, ALDH3A1, ALDH3B2, ALDH1A3, GLO1, GLOD4, AKR1B1, AKR1B10, HAGH, HAGHL, LDHD, CYB5D1, ME2, ME3, RWDD2A, ME1, ACOT12, PCK1, PCK2, PC, PKM, PKLR, AKR7A2, AKR1A1, CYP2E1, GRHPR, ADHFE1, ADH6, ADH1A, ADH7, ADH1B, ADH5, ADH4, ADH1C, ALDH3A2, ALDH9A1, ALDH7A1, ALDH2, ALDH1B1, PTGR3, AUH, LDHB, LDHA, UEVLD, LDHC, LDHAL6A, LDHAL6B